output_orthofinder_from_LF82 (PaulineGHG/aucomana): CMP-3-deoxy-D-manno-octulosonate biosynthesis
Organism: an organism or community that the file does not name
4 reactions and 4 genes.

1. Arabinose 5-phosphate isomerase
   aldehydo-D-arabinose 5-phosphate ⇌ D-ribulose 5-phosphate  (cytosol)
   Genes: UTI89_C3633

2. 2-dehydro-3-deoxyphosphooctonate aldolase
   D-arabinofuranose 5-phosphate + phosphoenolpyruvate + H2O → 3-deoxy-D-manno-octulosonate 8-phosphate + phosphate  (cytosol)
   Genes: UTI89_C1409

3. 3-deoxy-D-manno-octulosonate 8-phosphate phosphatase
   3-deoxy-D-manno-octulosonate 8-phosphate + H2O → 3-deoxy-α-D-manno-2-octulosonate + phosphate  (cytosol)
   Genes: UTI89_C3634

4. 3-deoxy-manno-octulosonate cytidylyltransferase
   3-deoxy-α-D-manno-2-octulosonate + CTP → CMP-3-deoxy-β-D-manno-octulosonate + diphosphate  (cytosol)
   Genes: UTI89_C0989

Genes: UTI89_C0989, UTI89_C3633, UTI89_C3634, UTI89_C1409